A KEGG organism pathway
Organism: Prochlorococcus marinus MIT 9312 (Prokaryotes > Bacteria > Cyanobacteriota > Prochlorococcus)
Derived from the reference map by orthology, which does not show that the pathway is active here.

## Genes
* PMT9312_R0009: 16S ribosomal RNA [K01977]
* PMT9312_R0012: 23S ribosomal RNA [K01980]
* PMT9312_R0013: 5S ribosomal RNA [K01985]
* PMT9312_0318: SSU ribosomal protein S1P [K02945]
* PMT9312_0530: SSU ribosomal protein S1P [K02945]
* PMT9312_0761: SSU ribosomal protein S2P [K02967]
* PMT9312_1644: SSU ribosomal protein S3P [K02982]
* PMT9312_0405: SSU ribosomal protein S4P [K02986]
* PMT9312_1634: SSU ribosomal protein S5P [K02988]
* PMT9312_1799: SSU ribosomal protein S6P [K02990]
* PMT9312_1602: SSU ribosomal protein S7P [K02992]
* PMT9312_1637: SSU ribosomal protein S8P [K02994]
* PMT9312_1624: SSU ribosomal protein S9P [K02996]
* PMT9312_1599: SSU ribosomal protein S10P [K02946]
* PMT9312_1629: SSU ribosomal protein S11P [K02948]
* PMT9312_1603: SSU ribosomal protein S12P [K02950]
* PMT9312_1630: SSU ribosomal protein S13P [K02952]
* PMT9312_1291: SSU ribosomal protein S14P [K02954]
* PMT9312_0856: SSU ribosomal protein S15P [K02956]
* PMT9312_1381: SSU ribosomal protein S16P [K02959]
* PMT9312_1641: SSU ribosomal protein S17P [K02961]
* PMT9312_0932: SSU ribosomal protein S18P [K02963]
* PMT9312_1646: SSU ribosomal protein S19P [K02965]
* PMT9312_1580: SSU ribosomal protein S20P [K02968]
* PMT9312_0993: SSU ribosomal protein S21P [K02970]
* PMT9312_1533: conserved hypothetical protein [K19032]
* PMT9312_0205: LSU ribosomal protein L1P [K02863]
* PMT9312_1647: LSU ribosomal protein L2P [K02886]
* PMT9312_1650: LSU ribosomal protein L3P [K02906]
* PMT9312_1649: LSU ribosomal protein L4P [K02926]
* PMT9312_1638: LSU ribosomal protein L5P [K02931]
* PMT9312_1636: LSU ribosomal protein L6P [K02933]
* PMT9312_1765: LSU ribosomal protein L9P [K02939]
* PMT9312_0204: LSU ribosomal protein L10P [K02864]
* PMT9312_0206: LSU ribosomal protein L11P [K02867]
* PMT9312_0203: LSU ribosomal protein L12P [K02935]
* PMT9312_1625: LSU ribosomal protein L13P [K02871]
* PMT9312_1640: LSU ribosomal protein L14P [K02874]
* PMT9312_1633: LSU ribosomal protein L15P [K02876]
* PMT9312_1643: LSU ribosomal protein L16P [K02878]
* PMT9312_1627: LSU ribosomal protein L17P [K02879]
* PMT9312_1635: LSU ribosomal protein L18P [K02881]
* PMT9312_0475: LSU ribosomal protein L19P [K02884]
* PMT9312_1754: LSU ribosomal protein L20P [K02887]
* PMT9312_1442: LSU ribosomal protein L21P [K02888]
* PMT9312_1645: LSU ribosomal protein L22P [K02890]
* PMT9312_1648: LSU ribosomal protein L23P [K02892]
* PMT9312_1639: LSU ribosomal protein L24P [K02895]
* PMT9312_1443: LSU ribosomal protein L27P [K02899]
* PMT9312_0898: LSU ribosomal protein L28P [K02902]
* PMT9312_1642: LSU ribosomal protein L29P [K02904]
* PMT9312_1623: LSU ribosomal protein L31P [K02909]
* PMT9312_0947: LSU ribosomal protein L32P [K02911]
* PMT9312_0931: LSU ribosomal protein L33P [K02913]
* PMT9312_1284: LSU ribosomal protein L34P [K02914]
* PMT9312_1753: LSU ribosomal protein L35P [K02916]
* rpl36 (PMT9312_1815): 50S Ribosomal protein L36 [K02919]

Name of this pathway: Ribosome - Prochlorococcus marinus MIT 9312
KEGG pathway pmi03010
Class: Genetic Information Processing > Translation
